One subsystem of 1316414.3 (emmamglass/PATHGENN), a genome-scale metabolic model of Enterococcus sp. HSIEG1: 40 reactions.
The model file names no subsystems; reactions are grouped by the subsystem or pathway that their identifiers have in BiGG, VMH, KEGG or MetaCyc, so a group may be only a fragment of its pathway.

reaction | equation | compartment | EC | gene rule | PMID
Cotransport of L-cysteine and H+ | 2 H+ [extracellular] + 2 L-Cysteine [extracellular] <=> 2 H+ [cytosol] + 2 L-Cysteine [cytosol] | several | - | - | -
Folate Transport (Plasma Membrane) | Folate [extracellular] <=> Folate [cytosol] | several | - | - | -
Biotin ABC transporter | BIOT [extracellular] + H2O [extracellular] + ATP [cytosol] => ADP [cytosol] + Phosphate [cytosol] + H+ [cytosol] + BIOT [cytosol] | several | - | - | -
Thiamine Transport Via Abc System | Thiamin [extracellular] + H2O [extracellular] + ATP [cytosol] => ADP [cytosol] + Phosphate [cytosol] + H+ [cytosol] + Thiamin [cytosol] | several | 7.6.2.p | - | -
deoxycytidine transport via diffusion (extracellular to periplasm) | Deoxycytidine [extracellular] <=> Deoxycytidine [cytosol] | several | - | - | -
Nonpolar-Amino-Acid-Transporting Atpase | H2O [extracellular] + ATP [cytosol] + L-Tryptophan [extracellular] => ADP [cytosol] + Phosphate [cytosol] + L-Tryptophan [cytosol] + H+ [cytosol] | several | 3.6.3.22 | - | -
nitrite Reductase (Menaquinole-8, periplasm) | Nitrite [extracellular] + 3 Menaquinol 8 [extracellular] + H+ [extracellular] => 3 Menaquinone 8 [cytosol] + 2 H2O [cytosol] + NH3 [cytosol] | several | - | - | -
Trithionate Reductase | Trithionate [extracellular] + Menaquinol 8 [extracellular] <=> Sulfite [cytosol] + H2S2O3 [cytosol] + Menaquinone 8 [cytosol] | several | - | - | -
Monosaccharide-Transporting Atpase | Thyminose [extracellular] + H2O [extracellular] + ATP [cytosol] => ADP [cytosol] + Phosphate [cytosol] + H+ [cytosol] + Thyminose [cytosol] | several | 3.6.3.17 | - | -
Trans-Rxnavi-26433.Ce.Brachyexp.2-Deoxyribose_2-Deoxyribose | Thyminose [extracellular] <=> Thyminose [cytosol] | several | - | - | -
Pantothenate transport via diffusion (extracellular to periplasm) | PAN [extracellular] <=> PAN [cytosol] | several | - | - | -
L-proline transport via diffusion (extracellular to periplasm) | L-Proline [extracellular] <=> L-Proline [cytosol] | several | - | - | -
D-Fructose 6-phosphate transport via proton symport | D-fructose-6-phosphate [extracellular] + H+ [extracellular] <=> H+ [cytosol] + D-fructose-6-phosphate [cytosol] | several | - | - | -
Fructose-6-phosphate transport via phosphate antiport | 2 Phosphate [extracellular] + D-fructose-6-phosphate [extracellular] <=> 2 Phosphate [cytosol] + D-fructose-6-phosphate [cytosol] | several | - | - | -
sulfate transport via sodium symport | Sulfate [extracellular] + 2 Na+ [extracellular] <=> Sulfate [cytosol] + 2 Na+ [cytosol] | several | - | - | -
Nicotinamide Transport | Nicotinamide [extracellular] <=> Nicotinamide [cytosol] | several | - | - | -
calcium efflux  via ABC system | Ca2+ [extracellular] + H2O [extracellular] + ATP [cytosol] <=> ADP [cytosol] + Phosphate [cytosol] + Ca2+ [cytosol] + H+ [cytosol] | several | 3.6.3.-, 3.6.3.8, 7.2.2.h | - | -
Light_rxn_1 | 2 NADPH [cytosol] + O2 [cytosol] + 14 H+ [cytosol] => 2 H2O [extracellular] + 2 NADP [cytosol] + 12 H+ [extracellular] | several | - | - | -
Cotransport of L-leucine and H+ | 2 H+ [extracellular] + 2 L-Leucine [extracellular] <=> 2 H+ [cytosol] + 2 L-Leucine [cytosol] | several | - | - | -
Abc-Type Manganese Permease Complex | Mn2+ [extracellular] + H2O [extracellular] + ATP [cytosol] <=> Mn2+ [cytosol] + ADP [cytosol] + Phosphate [cytosol] + H+ [cytosol] | several | 3.6.3.35, 3.A.1.15.-, 7.2.2.c | - | -
Rxnbwi-115367.Ce | Co2+ [extracellular] + H2O [extracellular] + ATP [cytosol] <=> ADP [cytosol] + Phosphate [cytosol] + H+ [cytosol] + Co2+ [cytosol] | several | - | - | -
Cotransport of L-phenylalanine and H+ | 2 L-Phenylalanine [extracellular] + 2 H+ [extracellular] <=> 2 L-Phenylalanine [cytosol] + 2 H+ [cytosol] | several | - | - | -
Vitamin B6 Transport (Plasma Membrane) | Pyridoxol [extracellular] <=> Pyridoxol [cytosol] | several | - | - | -
ATP phosphohydrolase (polar-amino-acid-importing) | H2O [extracellular] + ATP [cytosol] + L-Tyrosine [extracellular] => ADP [cytosol] + Phosphate [cytosol] + H+ [cytosol] + L-Tyrosine [cytosol] | several | 3.6.3.21 | - | -
Mg2+-Importing Atpase | Mg [extracellular] + H2O [extracellular] + ATP [cytosol] => ADP [cytosol] + Phosphate [cytosol] + H+ [cytosol] + Mg [cytosol] | several | 3.6.3.2, 7.2.2.m | - | -
deoxyadenosine transport via diffusion (extracellular to periplasm) | Deoxyadenosine [extracellular] <=> Deoxyadenosine [cytosol] | several | - | - | -
Nonpolar-Amino-Acid-Transporting Atpase | L-Valine [extracellular] + H2O [extracellular] + ATP [cytosol] => ADP [cytosol] + Phosphate [cytosol] + H+ [cytosol] + L-Valine [cytosol] | several | 3.6.3.22 | - | -
Cotransport of L-histidine and H+ | 2 H+ [extracellular] + 2 L-Histidine [extracellular] <=> 2 H+ [cytosol] + 2 L-Histidine [cytosol] | several | - | - | -
Cotransport of L-methionine and H+ | 2 L-Methionine [extracellular] + 2 H+ [extracellular] <=> 2 L-Methionine [cytosol] + 2 H+ [cytosol] | several | - | - | -
Chloride/Proton Antiport | 2 Cl- [extracellular] + H+ [extracellular] <=> H+ [cytosol] + 2 Cl- [cytosol] | several | - | - | -
Riboflavin permease | Riboflavin [extracellular] <=> Riboflavin [cytosol] | several | - | - | -
Cotransport of L-serine and H+ | 2 L-Serine [extracellular] + 2 H+ [extracellular] <=> 2 L-Serine [cytosol] + 2 H+ [cytosol] | several | - | - | -
L-Isoleucine Transport In Via Sodium Symport | L-Isoleucine [extracellular] + Na+ [extracellular] <=> L-Isoleucine [cytosol] + Na+ [cytosol] | several | - | - | -
L-threonine  via sodium symport (periplasm) | L-Threonine [extracellular] + Na+ [extracellular] <=> L-Threonine [cytosol] + Na+ [cytosol] | several | - | - | -
Cotransport of L-alanine and H+ | 2 L-Alanine [extracellular] + 2 H+ [extracellular] <=> 2 L-Alanine [cytosol] + 2 H+ [cytosol] | several | - | - | -
Cotransport of L-glycine and H+ | 2 Glycine [extracellular] + 2 H+ [extracellular] <=> 2 Glycine [cytosol] + 2 H+ [cytosol] | several | - | - | -
Asparagine/Na+ symporter | L-Asparagine [extracellular] + Na+ [extracellular] <=> L-Asparagine [cytosol] + Na+ [cytosol] | several | - | - | -
sodium independent glutamine/arginine exchange | L-Arginine [extracellular] + L-Glutamine [extracellular] <=> L-Arginine [cytosol] + L-Glutamine [cytosol] | several | - | - | -
L-Lysine Transport Out Via Proton Antiport Reversible | L-Lysine [extracellular] + H+ [extracellular] <=> L-Lysine [cytosol] + H+ [cytosol] | several | - | - | -
aspartate-glutamate peroxisomal shuttle | L-Glutamate [extracellular] + L-Aspartate [extracellular] <=> L-Glutamate [cytosol] + L-Aspartate [cytosol] | several | - | - | -

Subsystem: Transport